Lipopolysaccharide Biosynthesis / Recycling in an organism or community that the file does not name
Subsystem of iEC1364_W_unique_saku2 (ivanmm25/FLYCOP_tools), a genome-scale metabolic model of an organism or community that the file does not name. It holds 67 reactions and 49 genes.
The model file names no subsystems; reactions are grouped by the subsystem or pathway that their identifiers have in BiGG, VMH, KEGG or MetaCyc, so a group may be only a fragment of its pathway.

1. Enterobacterial common antigen (x4) core oligosaccharide lipid A transport via ABC system (periplasm to extracellular)
   H2O [cytosol] + ATP [cytosol] + (enterobacterial common antigen)x4 core oligosaccharide lipid A [periplasm] => ADP [cytosol] + Phosphate [cytosol] + (enterobacterial common antigen)x4 core oligosaccharide lipid A [extracellular space] + H+ [cytosol]
   Genes: ECW_m3472 and ECW_m3473 and ECW_m3471 and ECW_m4621 and ECW_m4622

2. Enterobacterial common antigen transferase (flippase, cytoplasm to periplasm)
   Undecaprenyl-diphospho N-acetylglucosamine-N-acetylmannosaminuronate-N-acetamido-4,6-dideoxy-D-galactose [cytosol] => Undecaprenyl-diphospho N-acetylglucosamine-N-acetylmannosaminuronate-N-acetamido-4,6-dideoxy-D-galactose [periplasm]
   Genes: ECW_m4090

3. Enterobacterial common antigen polymerase (periplasm)
   2 Undecaprenyl-diphospho N-acetylglucosamine-N-acetylmannosaminuronate-N-acetamido-4,6-dideoxy-D-galactose => H+ + Undecaprenyl diphosphate + (enterobacterial common antigen)x2 undecaprenyl-diphosphate  (periplasm)
   Genes: ECW_m4092 and ECW_m4083

4. Enterobacterial common antigen polymerase (periplasm)
   Undecaprenyl-diphospho N-acetylglucosamine-N-acetylmannosaminuronate-N-acetamido-4,6-dideoxy-D-galactose + (enterobacterial common antigen)x2 undecaprenyl-diphosphate => H+ + Undecaprenyl diphosphate + (enterobacterial common antigen)x3 undecaprenyl-diphosphate  (periplasm)
   Genes: ECW_m4092 and ECW_m4083

5. Enterobacterial common antigen polymerase (periplasm)
   Undecaprenyl-diphospho N-acetylglucosamine-N-acetylmannosaminuronate-N-acetamido-4,6-dideoxy-D-galactose + (enterobacterial common antigen)x3 undecaprenyl-diphosphate => H+ + Undecaprenyl diphosphate + (enterobacterial common antigen)x4 undecaprenyl-diphosphate  (periplasm)
   Genes: ECW_m4092 and ECW_m4083

6. Lipid A core kinase (periplasm)
   Core oligosaccharide lipid A + Undecaprenyl diphosphate => Undecaprenyl phosphate + Core oligosaccharide lipid A diphosphate  (periplasm)
   Genes: ECW_m2376

7. Core oligosaccharide lipid A diphosphate transport via ABC system (periplasm to extracellular)
   H2O [cytosol] + ATP [cytosol] + Core oligosaccharide lipid A diphosphate [periplasm] => ADP [cytosol] + Core oligosaccharide lipid A diphosphate [extracellular space] + Phosphate [cytosol] + H+ [cytosol]
   Genes: ECW_m3472 and ECW_m3473 and ECW_m3471 and ECW_m4621 and ECW_m4622

8. Undecaprenyl phosphate transport (cytoplasm to periplasm)
   Undecaprenyl phosphate [periplasm] => Undecaprenyl phosphate [cytosol]

9. Undecaprenyl phosphate-L-Ara4FN transferase
   Undecaprenyl phosphate + Uridine 5''-diphospho-{beta}-4-deoxy-4-formamido-L-arabinose => UDP + Undecaprenyl phosphate-4-amino-4-formyl-L-arabinose  (cytosol)
   Genes: ECW_m2445

10. Undecaprenyl phosphate-L-Ara4FN formylase
   H2O + Undecaprenyl phosphate-4-amino-4-formyl-L-arabinose => Formate + Undecaprenyl phosphate-4-amino-4-deoxy-L-arabinose  (cytosol)
   Genes: ECW_m2447

11. Transport (cytoplasm to periplasm)
   Undecaprenyl phosphate-4-amino-4-deoxy-L-arabinose [cytosol] => Undecaprenyl phosphate-4-amino-4-deoxy-L-arabinose [periplasm]
   Genes: ECW_m2449 and ECW_m2450

12. 4-amino-4-deoxy-L-arabinotransferase (LPS lipid A modification, periplasmic face of membrane))
   Core oligosaccharide lipid A + Undecaprenyl phosphate-4-amino-4-deoxy-L-arabinose => 4-Amino-4-deoxy-L-arabinose modified core oligosaccharide lipid A + Undecaprenyl phosphate  (periplasm)
   Genes: ECW_m2448

13. Arabinose modified core oligosaccharide lipid A transport via ABC system (periplasm to extracellular)
   H2O [cytosol] + ATP [cytosol] + 4-Amino-4-deoxy-L-arabinose modified core oligosaccharide lipid A [periplasm] => ADP [cytosol] + Phosphate [cytosol] + H+ [cytosol] + 4-Amino-4-deoxy-L-arabinose modified core oligosaccharide lipid A [extracellular space]
   Genes: ECW_m3472 and ECW_m3473 and ECW_m3471 and ECW_m4621 and ECW_m4622

14. Glucosyltransferase I (LPS core synthesis)
   Inner core oligosaccharide lipid A (E coli) + UDPglucose => H+ + UDP + Glucosyl-inner core oligosaccharide lipid A  (cytosol)
   Genes: ECW_m3907

15. Glucosyltransferase II (LPS core synthesis)
   Galactosyl-glucosyl-inner core oligosaccharide lipid A + UDPglucose => H+ + UDP + Glucosyl-galactosyl-glucosyl-inner core oligosaccharide lipid A  (cytosol)
   Genes: ECW_m3905

16. KDO(2)-lipid IV A transport via ABC system (periplasm to extracellular)
   H2O [cytosol] + ATP [cytosol] + KDO(2)-lipid IV(A) [periplasm] => ADP [cytosol] + Phosphate [cytosol] + KDO(2)-lipid IV(A) [extracellular space] + H+ [cytosol]
   Genes: ECW_m3472 and ECW_m3473 and ECW_m3471 and ECW_m4621 and ECW_m4622

17. 3-deoxy -D-manno-octulosonic -acid 8-phosphate synthase, EC 2.5.1.55
   H2O + Phosphoenolpyruvate + D-Arabinose 5-phosphate => Phosphate + 3-Deoxy-D-manno-octulosonate 8-phosphate  (cytosol)
   Genes: ECW_m1301

18. 3-deoxy-manno-octulosonate-8-phosphatase, EC 3.1.3.45
   H2O + 3-Deoxy-D-manno-octulosonate 8-phosphate => Phosphate + 3-Deoxy-D-manno-2-octulosonate  (cytosol)
   Genes: ECW_m3470

19. 3-deoxy-manno-octulosonate cytidylyltransferase, EC 2.7.7.38
   CTP + 3-Deoxy-D-manno-2-octulosonate => Diphosphate + CMP-3-deoxy-D-manno-octulosonate  (cytosol)
   Genes: ECW_m1028

20. 3-deoxy-D-manno-octulosonic acid transferase, EC 2.4.99.12
   CMP-3-deoxy-D-manno-octulosonate + 2,3,2'3'-Tetrakis(beta-hydroxymyristoyl)-D-glucosaminyl-1,6-beta-D-glucosamine 1,4'-bisphosphate => H+ + CMP + KDO-lipid IV(A)  (cytosol)
   Genes: ECW_m3909

21. 3-deoxy-D-manno-octulosonic acid transferase, EC 2.4.99.13
   CMP-3-deoxy-D-manno-octulosonate + KDO-lipid IV(A) => H+ + CMP + KDO(2)-lipid IV(A)  (cytosol)
   Genes: ECW_m3909

22. Endotoxin Synthesis (lauroyl transferase), EC 2.3.1.241
   Dodecanoyl-ACP (n-C12:0ACP) + KDO(2)-lipid IV(A) => Acyl carrier protein + KDO(2)-lipid IV(A) with laurate  (cytosol)
   Genes: ECW_m1161

23. UDP-N-acetylglucosamine acyltransferase, EC 2.3.1.129
   (R)-3-Hydroxytetradecanoyl-[acyl-carrier protein] + UDP-N-acetyl-D-glucosamine <=> Acyl carrier protein + UDP-3-O-(3-hydroxytetradecanoyl)-N-acetylglucosamine  (cytosol)
   Genes: ECW_m1202 and ECW_m0177

24. UDP-3-O-acetylglucosamine deacetylase, EC 3.5.1.108
   H2O + UDP-3-O-(3-hydroxytetradecanoyl)-N-acetylglucosamine => Acetate + UDP-3-O-(3-hydroxytetradecanoyl)-D-glucosamine  (cytosol)
   Genes: ECW_m0095

25. UDP-3-O-(3-hydroxymyristoyl)glucosamine acyltransferase, EC 2.3.1.191
   (R)-3-Hydroxytetradecanoyl-[acyl-carrier protein] + UDP-3-O-(3-hydroxytetradecanoyl)-D-glucosamine => H+ + Acyl carrier protein + UDP-2,3-bis(3-hydroxytetradecanoyl)glucosamine  (cytosol)
   Genes: ECW_m0175

26. Lipid A disaccaride synthase, EC 2.4.1.182
   2,3-Bis(3-hydroxytetradecanoyl)-beta-D-glucosaminyl 1-phosphate + UDP-2,3-bis(3-hydroxytetradecanoyl)glucosamine => H+ + UDP + Lipid A Disaccharide  (cytosol)
   Genes: ECW_m0178

27. Tetraacyldisaccharide 4'kinase, EC 2.7.1.130
   ATP + Lipid A Disaccharide => ADP + H+ + 2,3,2'3'-Tetrakis(beta-hydroxymyristoyl)-D-glucosaminyl-1,6-beta-D-glucosamine 1,4'-bisphosphate  (cytosol)
   Genes: ECW_m1025

28. UDP-sugar hydrolase, EC 3.6.1.54
   H2O + UDP-2,3-bis(3-hydroxytetradecanoyl)glucosamine => 2 H+ + UMP + 2,3-Bis(3-hydroxytetradecanoyl)-beta-D-glucosaminyl 1-phosphate  (cytosol)
   Genes: ECW_m0595

29. Endotoxin Synthesis (myristoyl transferase), EC 2.3.1.243
   Myristoyl-ACP (n-C14:0ACP) + KDO(2)-lipid IV(A) with laurate => Acyl carrier protein + KDO(2)-lipid (A)  (cytosol)
   Genes: ECW_m2030

30. Heptosyltransferase I (LPS core synthesis), EC 2.4
   KDO(2)-lipid (A) + ADP-L-glycero-D-manno-heptose => ADP + H+ + Heptosyl-kdo2-lipidA  (cytosol)
   Genes: ECW_m3899

31. Heptosyltransferase II (LPS core synthesis), EC 2
   Heptosyl-kdo2-lipidA + ADP-L-glycero-D-manno-heptose => ADP + H+ + Heptosyl-heptosyl-kdo2-lipidA  (cytosol)
   Genes: ECW_m3898

32. LPS heptose kinase I (LPS core synthesis)
   ATP + Heptosyl-heptosyl-kdo2-lipidA => ADP + H+ + Phospho-heptosyl-heptosyl-kdo2-lipidA  (cytosol)
   Genes: ECW_m3906

33. Heptosyltransferase III (LPS core synthesis)
   Phospho-heptosyl-heptosyl-kdo2-lipidA + ADP-L-glycero-D-manno-heptose => ADP + H+ + Heptosyl-phospho-heptosyl-heptosyl-kdo2-lipidA  (cytosol)
   Genes: ECW_m3908

34. LPS heptose kinase II (LPS core synthesis)
   ATP + Heptosyl-phospho-heptosyl-heptosyl-kdo2-lipidA => ADP + H+ + Phospho-heptosyl-phospho-heptosyl-heptosyl-kdo2-lipidA  (cytosol)
   Genes: ECW_m3903

35. LPS heptose kinase II  LPS core synthesis
   ATP + Heptosyl-phospho-heptosyl-heptosyl-kdo2-lipidA => ADP + H+ + R1 inner core oligosaccharide lipid A E coli  (cytosol)
   Genes: ECW_m3903

36. Lipid A transport via ABC system (periplasm)
   H2O [cytosol] + ATP [cytosol] + KDO(2)-lipid (A) [cytosol] => ADP [cytosol] + Phosphate [cytosol] + H+ [cytosol] + KDO(2)-lipid (A) [periplasm]
   Genes: ECW_m1024

37. Lipid A transport via ABC system (periplasm to extracellular)
   H2O [cytosol] + ATP [cytosol] + KDO(2)-lipid (A) [periplasm] => ADP [cytosol] + Phosphate [cytosol] + H+ [cytosol] + KDO(2)-lipid (A) [extracellular space]
   Genes: ECW_m3472 and ECW_m3473 and ECW_m3471 and ECW_m4621 and ECW_m4622

38. Lipid A:hexadecanoate transferase (n-C16:0) (extracellular membrane)
   H+ + Hexadecanoate (n-C16:0) + KDO(2)-lipid (A) => H2O + Hepta-acylated KDO(2)-lipid (A)  (extracellular space)
   Genes: ECW_m0677

39. Phosphoethanolamine transferase (c-C16:1)
   Phosphatidylethanolamine (dihexadec-9enoyl, n-C16:1) + KDO(2)-lipid (A) => 1,2-Diacyl-sn-glycerol (dihexadec-9-enoyl, n-C16:1) + Phosphoethanolamine KDO(2)-lipid (A)  (periplasm)
   Genes: ECW_m3813

40. Phosphoethanolamine lipid A transport via ABC system (periplasm to extracellular)
   H2O [cytosol] + ATP [cytosol] + Phosphoethanolamine KDO(2)-lipid (A) [periplasm] => ADP [cytosol] + Phosphate [cytosol] + Phosphoethanolamine KDO(2)-lipid (A) [extracellular space] + H+ [cytosol]
   Genes: ECW_m3472 and ECW_m3473 and ECW_m3471 and ECW_m4621 and ECW_m4622

41. Phosphoethanolamine transferase (c-C16:1)
   Phosphatidylethanolamine (dioctadec-11-enoyl, n-C18:1) + KDO(2)-lipid (A) => 1,2-Diacyl-sn-glycerol (dioctadec-11-enoyl, n-C18:1) + Phosphoethanolamine KDO(2)-lipid (A)  (periplasm)
   Genes: ECW_m3813

42. Endotoxin Synthesis (palmitoleoyl ACP)
   Cis-hexadec-9-enoyl-[acyl-carrier protein] (n-C16:1) + KDO(2)-lipid IV(A) => Acyl carrier protein + KDO(2)-lipid IV(A) with palmitoleoyl  (cytosol)
   Genes: ECW_m2611

43. Endotoxin Synthesis (myristoyl transferase)
   Myristoyl-ACP (n-C14:0ACP) + KDO(2)-lipid IV(A) with palmitoleoyl => Acyl carrier protein + Cold adapted KDO(2)-lipid (A)  (cytosol)
   Genes: ECW_m2030

44. Lipid (cold) A transport via ABC system (periplasm)
   H2O [cytosol] + ATP [cytosol] + Cold adapted KDO(2)-lipid (A) [cytosol] => ADP [cytosol] + Phosphate [cytosol] + H+ [cytosol] + Cold adapted KDO(2)-lipid (A) [periplasm]
   Genes: ECW_m1024

45. Cold lipid A transport via ABC system (periplasm to extracellular)
   H2O [cytosol] + ATP [cytosol] + Cold adapted KDO(2)-lipid (A) [periplasm] => ADP [cytosol] + Phosphate [cytosol] + H+ [cytosol] + Cold adapted KDO(2)-lipid (A) [extracellular space]
   Genes: ECW_m3472 and ECW_m3473 and ECW_m3471 and ECW_m4621 and ECW_m4622

46. O16 antigen (x4) core oligosaccharide lipid A transport via ABC system (periplasm to extracellular)
   H2O [cytosol] + ATP [cytosol] + (O16 antigen)x4 core oligosaccharide lipid A [periplasm] => ADP [cytosol] + Phosphate [cytosol] + H+ [cytosol] + (O16 antigen)x4 core oligosaccharide lipid A [extracellular space]
   Genes: ECW_m3472 and ECW_m3473 and ECW_m3471 and ECW_m4621 and ECW_m4622

47. Glucosyltransferase II (LPS O16 antigen biosynthesis)
   UDPglucose + Galactofuranosyl-glucosyl-O-acetyl-rhamanosyl-N-acetylglucosamyl-undecaprenyl diphosphate => H+ + UDP + O16 antigen undecaprenyl diphosphate  (cytosol)

48. Sedoheptulose 7-phosphate isomerase, EC 5.3.1.28
   Sedoheptulose 7-phosphate => D-Glycero-D-manno-heptose 7-phosphate  (cytosol)
   Genes: ECW_m0242

49. D-glycero-D-manno-heptose 7-phosphate kinase
   ATP + D-Glycero-D-manno-heptose 7-phosphate => ADP + H+ + D-Glycero-D-manno-heptose 1,7-bisphosphate  (cytosol)
   Genes: ECW_m3319

50. D-glycero-D-manno-heptose 1,7-bisphosphate phosphatase
   H2O + D-Glycero-D-manno-heptose 1,7-bisphosphate => Phosphate + D-Glycero-D-manno-heptose 1-phosphate  (cytosol)
   Genes: ECW_m0197

51. D-glycero-D-manno-hepose 1-phosphate adenyltransferase, EC 2.7.7.70
   H+ + ATP + D-Glycero-D-manno-heptose 1-phosphate => Diphosphate + ADP-D-glycero-D-manno-heptose  (cytosol)
   Genes: ECW_m3319

52. ADP-D-glycero-D-manno-heptose epimerase, EC 5.1.3.20
   ADP-D-glycero-D-manno-heptose => ADP-L-glycero-D-manno-heptose  (cytosol)
   Genes: ECW_m3897

53. UDP-glucuronate C-4'' decarboxylase, EC 1.1.1.305
   NAD+ + UDP-D-glucuronate => NADH + CO2 + UDP-4-keto-pyranose  (cytosol)
   Genes: ECW_m2446

54. UDP-4''-ketopentose:UDP-4-amino-4-deoxy-L-arabinose aminotransferase, EC 2.6.1.87
   L-Glutamate + UDP-4-keto-pyranose <=> 2-Oxoglutarate + Uridine 5''-diphospho-{beta}-4-deoxy-4-amino-L-arabinose  (cytosol)
   Genes: ECW_m2444

55. UDP-L-Ara4N formyltransferase, EC 2.1.2.13
   10-Formyltetrahydrofolate + Uridine 5''-diphospho-{beta}-4-deoxy-4-amino-L-arabinose => H+ + 5,6,7,8-Tetrahydrofolate + Uridine 5''-diphospho-{beta}-4-deoxy-4-formamido-L-arabinose  (cytosol)
   Genes: ECW_m2446

56. Glucosyltransferase I LPS R1 core synthesis
   UDPglucose + R1 glucosyl inner core oligosaccharide lipid A => H+ + UDP + R1 glucosyl glucosyl inner core oligosaccharide lipid A  (cytosol)
   Genes: ECW_m3901

57. Galactosyltransferase I  LPS R1 core synthesis
   UDPgalactose + R1 glucosyl glucosyl glucosyl inner core oligosaccharide lipid A => H+ + UDP + R1 galactosyl glucosyl glucosyl glucosyl inner core oligosaccharide lipid A  (cytosol)
   Genes: ECW_m3904

58. Galactosyltransferase II  LPS R1 core synthesis
   UDPgalactose + R1 galactosyl glucosyl glucosyl glucosyl inner core oligosaccharide lipid A => H+ + UDP + Core oligosaccharide lipid A  (cytosol)
   Genes: ECW_m3902

59. Core oligosaccharide lipid A transport via ABC system (periplasm)
   H2O [cytosol] + ATP [cytosol] + Core oligosaccharide lipid A [cytosol] => ADP [cytosol] + Phosphate [cytosol] + H+ [cytosol] + Core oligosaccharide lipid A [periplasm]
   Genes: ECW_m1024

60. Core oligosaccharide lipid A transport via ABC system (periplasm to extracellular)
   H2O [cytosol] + ATP [cytosol] + Core oligosaccharide lipid A [periplasm] => ADP [cytosol] + Phosphate [cytosol] + H+ [cytosol] + Core oligosaccharide lipid A [extracellular space]
   Genes: ECW_m3472 and ECW_m3473 and ECW_m3471 and ECW_m4621 and ECW_m4622

61. Core oligosaccharide lipid A:hexadecanoate transferase (n-C16:0) (extracellular membrane)
   Core oligosaccharide lipid A + H+ + Hexadecanoate (n-C16:0) => H2O + Hepta-acylated core oligosaccharide lipid A (E. coli)  (extracellular space)
   Genes: ECW_m0677

62. LPS heptose kinase II  LPS core synthesis
   ATP + Heptosyl phospho heptosyl heptosyl kdo2 lipidA with laurate => ADP + H+ + R1 inner core oligosaccharide lipid A E coli with laurate  (cytosol)
   Genes: ECW_m3903

63. Glucosyltransferase I LPS R1 core synthesis
   UDPglucose + R1 glucosyl inner core oligosaccharide lipid A with laurate => H+ + UDP + R1 glucosyl glucosyl inner core oligosaccharide lipid A with laurate  (cytosol)
   Genes: ECW_m3901

64. Galactosyltransferase I  LPS R1 core synthesis
   UDPgalactose + R1 glucosyl glucosyl glucosyl inner core oligosaccharide lipid A with laurate => H+ + UDP + R1 galactosyl glucosyl glucosyl glucosyl inner core oligosaccharide lipid A with laurate  (cytosol)
   Genes: ECW_m3904

65. Galactosyltransferase II  LPS R1 core synthesis
   UDPgalactose + R1 galactosyl glucosyl glucosyl glucosyl inner core oligosaccharide lipid A with laurate => H+ + UDP + Core oligosaccharide lipid A with laurate  (cytosol)
   Genes: ECW_m3902

66. Phosphoethanolamine lipid IVa transport via vector periplasm to extracellular
   Periplasmic lipid A binding protein + 1' Phosphoethanolamin lipidIVa => 1' Phosphoethanolamin lipidIVa  (periplasm)
   Genes: (ECW_m3473 and ECW_m4621 and ECW_m4622) or (ECW_m3473 and ECW_m4621 and ECW_m4622 and ECW_m3471)

67. Phosphoethanolamine lipid IVa transport via vector periplasm to extracellular
   1' Phosphoethanolamin lipidIVa [periplasm] => Periplasmic lipid A binding protein [periplasm] + 1' Phosphoethanolamin lipidIVa [extracellular space]
   Genes: ECW_m0054 and ECW_m0695

Genes: ECW_m3472, ECW_m3473, ECW_m3471, ECW_m4621, ECW_m4622, ECW_m3897, ECW_m2376, ECW_m1024, ECW_m4092, ECW_m4083, ECW_m4090, ECW_m1161, ECW_m2030, ECW_m2611, ECW_m3907, ECW_m3905, ECW_m3906, ECW_m3903, ECW_m3899, ECW_m3898, ECW_m3908, ECW_m1028, ECW_m3470, ECW_m1301, ECW_m0677, ECW_m2448, ECW_m0178, ECW_m3319, ECW_m0197, ECW_m3909, ECW_m3813, ECW_m0242, ECW_m1025, ECW_m2447, ECW_m2445, ECW_m0595, ECW_m0175, ECW_m1202, ECW_m0177, ECW_m2446, ECW_m2444, ECW_m3901, ECW_m3904, ECW_m3902, ECW_m0095, ECW_m2449, ECW_m2450, ECW_m0054, ECW_m0695